One subsystem of Bacillus_SEED_model (Waschina/gapseqEval), a genome-scale metabolic model of an organism or community that the file does not name: 10 reactions and 10 genes.
The model file names no subsystems; reactions are grouped by the subsystem or pathway that their identifiers have in BiGG, VMH, KEGG or MetaCyc, so a group may be only a fragment of its pathway.

reaction | equation | compartment | EC | gene rule | PMID
oxaloacetate carboxy lyase pyruvate forming | Oxaloacetate + H+ -> CO2 + Pyruvate | cytosol_0 | 1.1.1.38, 1.1.1.40, 4.1.1.112 | 6666666.524380.peg.2538 | -
Pyruvaldehyde:NAD+ oxidoreductase | H2O + NAD + 2-Oxopropanal <-> NADH + Pyruvate + 2 H+ | cytosol_0 | 1.2.1.22, 1.2.1.23, 1.2.1.3 | 6666666.524380.peg.251 | -
ATP:pyruvate,water phosphotransferase | H2O + ATP + Pyruvate -> Phosphate + AMP + Phosphoenolpyruvate + 3 H+ | cytosol_0 | 2.7.9.2 | 6666666.524380.peg.2030 | -
(S)-Lactate:ferricytochrome-c 2-oxidoreductase | 2 Cytochrome c3+ + L-Lactate <-> Pyruvate + 2 H+ + 2 Cytochrome c2+ | cytosol_0 | 1.1.2.3 | 6666666.524380.peg.315 | -
(S)-lactaldehyde:NAD+ oxidoreductase | H2O + NAD + L-Lactaldehyde <-> NADH + 2 H+ + L-Lactate | cytosol_0 | 1.2.1.-, 1.2.1.21, 1.2.1.22 | 6666666.524380.peg.3347 and 6666666.524380.peg.3347 | -
S lactate acetaldehyde lyase formate forming | L-Lactate <-> Formate + Acetaldehyde | cytosol_0 | 4.1.2.36 | 6666666.524380.peg.4226 | -
Lactaldehyde NAD plus 2 oxidoreductase | H2O + NAD + D-Lactaldehyde <-> NADH + 2 H+ + D-Lactate | cytosol_0 | 1.2.1.23 | 6666666.524380.peg.251 | -
S malate NAD plus oxidoreductase decarboxylating | NAD + L-Malate -> NADH + CO2 + Pyruvate | cytosol_0 | 1.1.1.38, 1.1.1.39 | 6666666.524380.peg.3212 or 6666666.524380.peg.3972 | -
(S)-Malate:NADP+ oxidoreductase(oxaloacetate-decarboxylating) | NADP + L-Malate -> NADPH + CO2 + Pyruvate | cytosol_0 | 1.1.1.40 | 6666666.524380.peg.3140 | -
S Lactoylglutathione methylglyoxal lyase isomerizing | (R)-S-Lactoylglutathione <-> GSH + 2-Oxopropanal | cytosol_0 | 4.4.1.5 | 6666666.524380.peg.2775 | -

Genes: 6666666.524380.peg.251, 6666666.524380.peg.2030, 6666666.524380.peg.2538, 6666666.524380.peg.315, 6666666.524380.peg.3347, 6666666.524380.peg.3212, 6666666.524380.peg.3972, 6666666.524380.peg.3140, 6666666.524380.peg.4226, 6666666.524380.peg.2775

Subsystem: Pyruvate metabolism